One subsystem of Lactobacillus casei T71499 (Tjmoutinho/Lactobacillus), a genome-scale metabolic model of Lacticaseibacillus casei T71499: 5 reactions and 6 genes.
The model file names no subsystems; reactions are grouped by the subsystem or pathway that their identifiers have in BiGG, VMH, KEGG or MetaCyc, so a group may be only a fragment of its pathway.

- H2O + Cys-Gly <-> Glycine + L-Cysteine in the cytosol. L-cysteinylglycine dipeptidase (EC 3.4.11.1, 3.4.11.2, 3.4.11.23), encoded by 1051658_._3_._peg_._1119 or (1051658_._3_._peg_._1726 or 1051658_._3_._peg_._308).
- ATP + L-Glutamate + L-Cysteine -> ADP + Phosphate + H+ + gamma-Glutamylcysteine in the cytosol. L-Glutamate:L-cysteine gamma-ligase (ADP-forming) (EC 6.3.2.2), encoded by 1051658_._3_._peg_._1230.
- L-Glutamate + Cys-Gly -> H2O + GSH in the cytosol. glutathione gamma-glutamylaminopeptidase (EC 2.3.2.2, 3.4.19.13), no gene assigned.
- H2O2 + 2 GSH -> 2 H2O + Oxidized glutathione in the cytosol. Glutathione:hydrogen-peroxide oxidoreductase (EC 1.11.1.9), encoded by 1051658_._3_._peg_._920 or 1051658_._3_._peg_._920.
- 2 GSH + H2S2O3 <-> H+ + Sulfite + Oxidized glutathione + H2S in the cytosol. Thiosulfate:thiol sulfurtransferase (EC 2.8.1.3), encoded by 1051658_._3_._peg_._1326.

Subsystem: Glutathione metabolism